Shewanella_sp__S8_bc8__testmultiplegenomes_RAST_fbamodel_SEED_model (TheMEMOLab/SalmonMicrobialGenomeAtlas_SMGA), a genome-scale metabolic model of Shewanella sp. S8: subsystems with one or two reactions
The model file names no subsystems; reactions are grouped by the subsystem or pathway that their identifiers have in BiGG, VMH, KEGG or MetaCyc, so a group may be only a fragment of its pathway.

glycerol-3-phosphate to cytochrome bo oxidase electron transfer
1. sn glycerol 3 phosphate ubiquinone 8 oxidoreductase, EC 1.1.5.3, 1.1.99.5
   Glycerol-3-phosphate + Ubiquinone-8 => Glycerone-phosphate + Ubiquinol-8  (cytosol_0)
   Genes: Shewanella_sp._S8_bc8__testmultiplegenomes.RAST.CDS.4407
2. anaerobic glycerol 3 phosphate dehydrogenase, EC 1.1.5.3, 1.1.99.5
   Glycerol-3-phosphate + 2-Demethylmenaquinone 8 => Glycerone-phosphate + 2-Demethylmenaquinol 8  (cytosol_0)
   Genes: Shewanella_sp._S8_bc8__testmultiplegenomes.RAST.CDS.4407

(aminomethyl)phosphonate degradation
1. diphosphate phosphohydrolase, EC 3.6.1.1
   H2O + PPi => 2 Phosphate + H+  (cytosol_0)
   Genes: Shewanella_sp._S8_bc8__testmultiplegenomes.RAST.CDS.374

Taurine and hypotaurine metabolism
1. ATP:acetate phosphotransferase, EC 2.7.2.1, 2.7.2.15
   ATP + Acetate <=> ADP + Acetylphosphate  (cytosol_0)
   Genes: Shewanella_sp._S8_bc8__testmultiplegenomes.RAST.CDS.2605
2. acetyl CoA phosphate acetyltransferase, EC 2.3.1.8
   Phosphate + Acetyl-CoA <=> CoA + Acetylphosphate  (cytosol_0)
   Genes: Shewanella_sp._S8_bc8__testmultiplegenomes.RAST.CDS.2604

1,3-propanediol biosynthesis (engineered)
1. D-glucose transport in via proton symport
   D-Glucose [extracellular_0] + H+ [extracellular_0] => D-Glucose [cytosol_0] + H+ [cytosol_0]
   Genes: Shewanella_sp._S8_bc8__testmultiplegenomes.RAST.CDS.3127

Carbon fixation pathways in prokaryotes
1. propanoyl CoA NADP plus 2 oxidoreductase, EC 1.3.1.-, 1.3.1.84
   NADPH + Acrylyl-CoA <=> NADP + Propionyl-CoA  (cytosol_0)
   Genes: Shewanella_sp._S8_bc8__testmultiplegenomes.RAST.CDS.563
2. Succinate:(acceptor) oxidoreductase, EC 1.3.99.1
   FAD + Succinate + H+ => Fumarate + FADH2  (cytosol_0)
   Genes: Shewanella_sp._S8_bc8__testmultiplegenomes.RAST.CDS.2820 or Shewanella_sp._S8_bc8__testmultiplegenomes.RAST.CDS.2819

superoxide radicals degradation
1. Superoxide:superoxide oxidoreductase, EC 1.15.1.1
   O2 + H2O2 => 2 H+ + 2 O2-  (cytosol_0)
   Genes: Shewanella_sp._S8_bc8__testmultiplegenomes.RAST.CDS.3551

Fructose and mannose metabolism
1. D-Fructose 1-phosphate D-glyceraldehyde-3-phosphate-lyase, EC 4.1.2.13
   D-fructose-1-phosphate <=> Glycerone-phosphate + D-Glyceraldehyde  (cytosol_0)
   Genes: Shewanella_sp._S8_bc8__testmultiplegenomes.RAST.CDS.4449

ATP biosynthesis
1. F1 ATPase, EC 3.6.3.14, 7.1.2.2
   ADP [cytosol_0] + Phosphate [cytosol_0] + 4 H+ [extracellular_0] <=> H2O [cytosol_0] + ATP [cytosol_0] + 3 H+ [cytosol_0]
   Genes: Shewanella_sp._S8_bc8__testmultiplegenomes.RAST.CDS.846 or Shewanella_sp._S8_bc8__testmultiplegenomes.RAST.CDS.845 or (Shewanella_sp._S8_bc8__testmultiplegenomes.RAST.CDS.849 and Shewanella_sp._S8_bc8__testmultiplegenomes.RAST.CDS.843 and Shewanella_sp._S8_bc8__testmultiplegenomes.RAST.CDS.851 and Shewanella_sp._S8_bc8__testmultiplegenomes.RAST.CDS.848 and Shewanella_sp._S8_bc8__testmultiplegenomes.RAST.CDS.850 and Shewanella_sp._S8_bc8__testmultiplegenomes.RAST.CDS.847) or Shewanella_sp._S8_bc8__testmultiplegenomes.RAST.CDS.844

superpathway of methylglyoxal degradation
1. D-lactate dehydrogenase, EC 1.1.-.-, 1.1.2.4, 1.1.5.-
   D-Lactate + Ubiquinone-8 => Pyruvate + Ubiquinol-8  (cytosol_0)
   Genes: Shewanella_sp._S8_bc8__testmultiplegenomes.RAST.CDS.4416

aerobic respiration I (cytochrome c)
1. dihydronicotinamide adenine dinucleotide coenzyme Q reductase, EC 1.6.5.2, 1.6.5.3, 1.6.5.9
   NADH + H+ + Ubiquinone-8 => NAD + Ubiquinol-8  (cytosol_0)
   Genes: Shewanella_sp._S8_bc8__testmultiplegenomes.RAST.CDS.4193 or Shewanella_sp._S8_bc8__testmultiplegenomes.RAST.CDS.3672
2. fumarate reductase complex ie FRD involved in anaerobic respiration repressed in aerobic respiration, EC 1.3.5.1, 1.3.99.1
   Succinate + Ubiquinone-8 => Fumarate + Ubiquinol-8  (cytosol_0)
   Genes: (Shewanella_sp._S8_bc8__testmultiplegenomes.RAST.CDS.227 or Shewanella_sp._S8_bc8__testmultiplegenomes.RAST.CDS.1355) or (Shewanella_sp._S8_bc8__testmultiplegenomes.RAST.CDS.2819 and Shewanella_sp._S8_bc8__testmultiplegenomes.RAST.CDS.2820) or Shewanella_sp._S8_bc8__testmultiplegenomes.RAST.CDS.2822 or Shewanella_sp._S8_bc8__testmultiplegenomes.RAST.CDS.2821 or (Shewanella_sp._S8_bc8__testmultiplegenomes.RAST.CDS.1356 or Shewanella_sp._S8_bc8__testmultiplegenomes.RAST.CDS.228)

pentose phosphate pathway (oxidative branch) I
1. D glucose 6 phosphate NADP plus 1 oxidoreductase, EC 1.1.1.363, 1.1.1.49
   NADP + D-glucose-6-phosphate => NADPH + H+ + 6-phospho-D-glucono-1-5-lactone  (cytosol_0)
   Genes: Shewanella_sp._S8_bc8__testmultiplegenomes.RAST.CDS.3243

methanogenesis from H2 and CO2
1. rxn46184_c0, EC 1.2.7.12
   H2O + Formyl-methanofurans + 2 Oxidizedferredoxin <=> CO2 + H+ + Methanofurans + 2 Reducedferredoxin  (cytosol_0)
   Genes: Shewanella_sp._S8_bc8__testmultiplegenomes.RAST.CDS.3789

Biosynthesis of siderophore group nonribosomal peptides
1. Isochorismate pyruvate-hydrolase, EC 3.3.2.1
   H2O + Isochorismate => Pyruvate + 2,3-Dihydroxy-2,3-dihydrobenzoate  (cytosol_0)
   Genes: Shewanella_sp._S8_bc8__testmultiplegenomes.RAST.CDS.1605

S-adenosyl-L-methionine cycle I
1. S ribosylhomocysteine lyase, EC 4.4.1.21
   S-Ribosylhomocysteine => Homocysteine + 4-5-dihydroxy-2-3-pentanedione  (cytosol_0)
   Genes: Shewanella_sp._S8_bc8__testmultiplegenomes.RAST.CDS.4339

Pentose and glucuronate interconversions
1. UTP:alpha-D-glucose-1-phosphate uridylyltransferase, EC 2.7.7.9
   UTP + Glucose-1-phosphate => PPi + UDP-glucose  (cytosol_0)
   Genes: Shewanella_sp._S8_bc8__testmultiplegenomes.RAST.CDS.3843
2. UDP glucose NAD plus 6 oxidoreductase, EC 1.1.1.22
   H2O + 2 NAD + UDP-glucose <=> 2 NADH + 3 H+ + UDPglucuronate  (cytosol_0)
   Genes: Shewanella_sp._S8_bc8__testmultiplegenomes.RAST.CDS.2406

superpathway of (Kdo)2-lipid A biosynthesis
1. D arabinose 5 phosphate aldose ketose isomerase, EC 5.3.1.13
   D-Arabinose5-phosphate <=> D-Ribulose5-phosphate  (cytosol_0)
   Genes: Shewanella_sp._S8_bc8__testmultiplegenomes.RAST.CDS.157

Inositol phosphate metabolism
1. 1D myo Inositol 1 phosphate phosphohydrolase, EC 3.1.3.25
   H2O + Inositol 1-phosphate => Phosphate + L-Inositol  (cytosol_0)
   Genes: Shewanella_sp._S8_bc8__testmultiplegenomes.RAST.CDS.2961
2. 1D myo Inositol 4 phosphate phosphohydrolase, EC 3.1.3.25
   H2O + Inositol 4-phosphate => Phosphate + L-Inositol  (cytosol_0)
   Genes: Shewanella_sp._S8_bc8__testmultiplegenomes.RAST.CDS.2961

sporopollenin precursors biosynthesis
1. lauroyl CoA hydrolase, EC 3.1.2.2
   H2O + Lauroyl-CoA => CoA + H+ + ddca  (cytosol_0)
   Genes: Shewanella_sp._S8_bc8__testmultiplegenomes.RAST.CDS.2460

Tyrosine metabolism
1. Homogentisate:oxygen 1,2-oxidoreductase (decyclizing), EC 1.13.11.5
   O2 + Homogentisate => H+ + 4-Maleylacetoacetate  (cytosol_0)
   Genes: Shewanella_sp._S8_bc8__testmultiplegenomes.RAST.CDS.2653
2. 4 fumarylacetoacetate fumarylhydrolase, EC 3.7.1.2
   H+ + Fumarate + Acetoacetate <=> H2O + Fumarylacetoacetate  (cytosol_0)
   Genes: Shewanella_sp._S8_bc8__testmultiplegenomes.RAST.CDS.3838

Cyanoamino acid metabolism
1. (5-Glutamyl)-peptide:amino-acid 5-glutamyltransferase, EC 2.3.2.2
   L-Glutamate + L-3-Cyanoalanine <=> H2O + gamma-Glutamyl-beta-cyanoalanine  (cytosol_0)
   Genes: Shewanella_sp._S8_bc8__testmultiplegenomes.RAST.CDS.1624 or Shewanella_sp._S8_bc8__testmultiplegenomes.RAST.CDS.2641

L-lysine biosynthesis I
1. L Aspartate 4 semialdehyde hydro lyase adding pyruvate and cyclizing, EC 4.2.1.52
   Pyruvate + L-Aspartate4-semialdehyde => 2 H2O + H+ + Dihydrodipicolinate  (cytosol_0)
   Genes: Shewanella_sp._S8_bc8__testmultiplegenomes.RAST.CDS.2722

superpathway of phospholipid biosynthesis I (bacteria)
1. acyl CoA sn glycerol 3 phosphate 1 O acyltransferase, EC 2.3.1.15
   Glycerol-3-phosphate + strcoa => CoA + 1-octadecanoyl-sn-glycerol 3-phosphate  (cytosol_0)
   Genes: Shewanella_sp._S8_bc8__testmultiplegenomes.RAST.CDS.1059

2-deoxy-D-glucose 6-phosphate degradation
1. 2-Deoxy-D-glucose 6-phosphate phosphohydrolase, EC 3.1.3.68
   H2O + 2-Deoxy-D-glucose 6-phosphate => Phosphate + H+ + 2-Deoxy-D-glucose  (cytosol_0)
   Genes: Shewanella_sp._S8_bc8__testmultiplegenomes.RAST.CDS.1384

rubber biosynthesis
1. Farnesyl diphosphate Isopentenyl diphosphate farnesyl cistransferase, EC 2.5.1.-
   Isopentenyldiphosphate + Farnesyldiphosphate => PPi + H+ + trans,trans,cis-Geranylgeranyl diphosphate  (cytosol_0)
   Genes: Shewanella_sp._S8_bc8__testmultiplegenomes.RAST.CDS.3872

Lipid A-core biosynthesis (E. coli K-12)
1. heptosyltransferase II (LPS core synthesis), EC 2.-.-.-
   ADP-L-glycero-D-manno-heptose + heptosyl-kdo2-lipidA <=> ADP + heptosyl-heptosyl-kdo2-lipidA  (cytosol_0)
   Genes: Shewanella_sp._S8_bc8__testmultiplegenomes.RAST.CDS.881

glycerol degradation V
1. Phosphoenolpyruvate:glycerone phosphotransferase, EC 2.7.1.121
   Phosphoenolpyruvate + Glycerone => Pyruvate + Glycerone-phosphate  (cytosol_0)
   Genes: Shewanella_sp._S8_bc8__testmultiplegenomes.RAST.CDS.3310

formaldehyde oxidation II (glutathione-dependent)
1. S-(hydroxymethyl)glutathione:NADP+ oxidoreductase, EC 1.1.1.284
   NADP + S-(Hydroxymethyl)glutathione <=> NADPH + H+ + S-Formylglutathione  (cytosol_0)
   Genes: Shewanella_sp._S8_bc8__testmultiplegenomes.RAST.CDS.2932

heterolactic fermentation
1. rxn11040, EC 1.1.1.343, 1.1.1.44
   NAD + 6-Phospho-D-gluconate => NADH + CO2 + D-Ribulose5-phosphate  (cytosol_0)
   Genes: Shewanella_sp._S8_bc8__testmultiplegenomes.RAST.CDS.2454

Geraniol degradation
1. 3 hydroxy 3 4 methylpent 3 en 1 ylglutaryl CoA acetate lyase 7 methyl 3 oxooct 6 enoyl CoA forming, EC 4.1.3.26, 4.1.3.4
   3-Hydroxy-3-(4-methylpent-3-en-1-yl)glutaryl-CoA <=> Acetate + 7-Methyl-3-oxo-6-octenoyl-CoA  (cytosol_0)
   Genes: Shewanella_sp._S8_bc8__testmultiplegenomes.RAST.CDS.2446

adenosylcobalamin biosynthesis II (aerobic)
1. S-adenosyl-L-methionine:uroporphyrinogen-III C-methyltransferase, EC 2.1.1.107
   S-Adenosyl-L-methionine + UroporphyrinogenIII <=> S-Adenosyl-homocysteine + H+ + Precorrin 1  (cytosol_0)
   Genes: Shewanella_sp._S8_bc8__testmultiplegenomes.RAST.CDS.1767
2. S-adenosyl-L-methionine:precorrin-1 C-methyltransferase, EC 2.1.1.107
   S-Adenosyl-L-methionine + Precorrin 1 <=> S-Adenosyl-homocysteine + Precorrin 2  (cytosol_0)
   Genes: Shewanella_sp._S8_bc8__testmultiplegenomes.RAST.CDS.1767

D-Alanine metabolism
1. alanine racemase, EC 5.1.1.1
   D-Alanine => L-Alanine  (cytosol_0)
   Genes: Shewanella_sp._S8_bc8__testmultiplegenomes.RAST.CDS.129
2. D-AlanineD-Alanine ligase (ADP-forming), EC 6.3.2.4
   ATP + 2 D-Alanine => ADP + Phosphate + H+ + Ala-Ala  (cytosol_0)
   Genes: Shewanella_sp._S8_bc8__testmultiplegenomes.RAST.CDS.3286

Synthesis and degradation of ketone bodies
1. S 3 hydroxy 3 methylglutaryl CoA acetoacetate lyase acetyl CoA forming, EC 4.1.3.4
   HMG-CoA <=> Acetyl-CoA + Acetoacetate  (cytosol_0)
   Genes: Shewanella_sp._S8_bc8__testmultiplegenomes.RAST.CDS.2446
2. succinyl CoA acetoacetate CoA transferase, EC 2.8.3.5
   Succinyl-CoA + Acetoacetate <=> Succinate + Acetoacetyl-CoA  (cytosol_0)
   Genes: Shewanella_sp._S8_bc8__testmultiplegenomes.RAST.CDS.2444 or Shewanella_sp._S8_bc8__testmultiplegenomes.RAST.CDS.2445

Biosynthesis of unsaturated fatty acids
1. Stearoyl CoA hydrolase, EC 3.1.2.2
   H2O + strcoa => CoA + H+ + ocdca  (cytosol_0)
   Genes: Shewanella_sp._S8_bc8__testmultiplegenomes.RAST.CDS.2460

Tryptophan metabolism
1. rxn02989
   2-Amino-3-carboxymuconate semialdehyde => H2O + Quinolinate  (cytosol_0)
   Genes: unknown gene

ophiobolin F biosynthesis
1. geranylgeranyl diphosphate isopentenyl diphosphate transtransferase, EC 2.5.1.81
   Isopentenyldiphosphate + Geranylgeranyl diphosphate => PPi + H+ + pendp  (cytosol_0)
   Genes: Shewanella_sp._S8_bc8__testmultiplegenomes.RAST.CDS.4297

Selenocompound metabolism
1. ATP:selenide, water phosphotransferase, EC 2.7.9.3
   H2O + ATP + Selenide => Phosphate + AMP + 2 H+ + Selenophosphate  (cytosol_0)
   Genes: Shewanella_sp._S8_bc8__testmultiplegenomes.RAST.CDS.640

long-chain fatty acid activation
1. acyl coenzyme A ligase, EC 6.2.1.3
   ATP + CoA + ocdca => PPi + AMP + H+ + strcoa  (cytosol_0)
   Genes: Shewanella_sp._S8_bc8__testmultiplegenomes.RAST.CDS.4306 or Shewanella_sp._S8_bc8__testmultiplegenomes.RAST.CDS.2660 or Shewanella_sp._S8_bc8__testmultiplegenomes.RAST.CDS.451 or Shewanella_sp._S8_bc8__testmultiplegenomes.RAST.CDS.759 or Shewanella_sp._S8_bc8__testmultiplegenomes.RAST.CDS.3465
2. acyl coenzyme A ligase, EC 6.2.1.3
   ATP + CoA + Myristic acid => PPi + AMP + H+ + Myristoyl-CoA  (cytosol_0)
   Genes: Shewanella_sp._S8_bc8__testmultiplegenomes.RAST.CDS.3465 or Shewanella_sp._S8_bc8__testmultiplegenomes.RAST.CDS.451 or Shewanella_sp._S8_bc8__testmultiplegenomes.RAST.CDS.759 or Shewanella_sp._S8_bc8__testmultiplegenomes.RAST.CDS.2660 or Shewanella_sp._S8_bc8__testmultiplegenomes.RAST.CDS.4306

L-valine degradation I
1. isobutyryl CoA dehydrogenase, EC 1.3.8.-
   FADH2 + Methacrylyl-CoA => FAD + H+ + Isobutyryl-CoA  (cytosol_0)
   Genes: Shewanella_sp._S8_bc8__testmultiplegenomes.RAST.CDS.3828

Caprolactam degradation
1. epsilon-Caprolactone lactonohydrolase, EC 3.1.1.-, 3.1.1.17
   H2O + 2-Oxepanone <=> H+ + 6-Hydroxyhexanoate  (cytosol_0)
   Genes: Shewanella_sp._S8_bc8__testmultiplegenomes.RAST.CDS.3912

Aminobenzoate degradation
1. 4-Nitrophenyl phosphate phosphohydrolase, EC 3.1.3.1, 3.1.3.2, 3.1.3.41
   H2O + 4-Nitrophenyl phosphate => Phosphate + PNP  (cytosol_0)
   Genes: Shewanella_sp._S8_bc8__testmultiplegenomes.RAST.CDS.24 or Shewanella_sp._S8_bc8__testmultiplegenomes.RAST.CDS.2980

superpathway of histidine, purine, and pyrimidine biosynthesis
1. S dihydroorotate quinone oxidoreductase, EC 1.3.3.1, 1.3.5.2
   S-Dihydroorotate + Ubiquinone-8 => Orotate + Ubiquinol-8  (cytosol_0)
   Genes: Shewanella_sp._S8_bc8__testmultiplegenomes.RAST.CDS.2900

9-decynoate biosynthesis
1. acyl-[acyl-carrier-protein] synthetase  (n-C10:0), EC 6.2.1.20
   ATP + Decanoate + ACP => PPi + AMP + H+ + Decanoyl-ACP  (cytosol_0)
   Genes: Shewanella_sp._S8_bc8__testmultiplegenomes.RAST.CDS.642 or (Shewanella_sp._S8_bc8__testmultiplegenomes.RAST.CDS.461 or Shewanella_sp._S8_bc8__testmultiplegenomes.RAST.CDS.462 or Shewanella_sp._S8_bc8__testmultiplegenomes.RAST.CDS.3617)

superpathway of purine nucleotides de novo biosynthesis II
1. glycinamide ribonucleotide transformylase, EC 2.1.2.-
   ATP + Formate + GAR => ADP + Phosphate + H+ + N-Formyl-GAR  (cytosol_0)
   Genes: Shewanella_sp._S8_bc8__testmultiplegenomes.RAST.CDS.4274

thiamine diphosphate biosynthesis I (E. coli)
1. thiamin phosphate synthase, EC 2.5.1.3
   2 H+ + 4-Amino-2-methyl-5-diphosphomethylpyrimidine + (2R,5Z)-4-methyl-5-[2-(phosphonatooxy)ethylidene]-2,5-dihydro-1,3-thiazole-2-carboxylate => CO2 + PPi + Thiamine phosphate  (cytosol_0)
   Genes: Shewanella_sp._S8_bc8__testmultiplegenomes.RAST.CDS.2994

thiazole biosynthesis II (aerobic bacteria)
1. ATP:[ThiS] adenylyltransferase, EC 2.7.7.73, 2.7.7.M15
   PPi + Adenylated-ThiS-Proteins => ATP + C-terminal Gly-Gly residue  (cytosol_0)
   Genes: Shewanella_sp._S8_bc8__testmultiplegenomes.RAST.CDS.2995
2. thiazole synthase, EC 2.8.1.10
   2 H2O + H+ + (2R,5Z)-4-methyl-5-[2-(phosphonatooxy)ethylidene]-2,5-dihydro-1,3-thiazole-2-carboxylate + C-terminal Gly-Gly residue => 1-deoxy-D-xylulose5-phosphate + Iminoglycine + C-terminal Gly-NH-CH(2)-C(O)SH residue  (cytosol_0)
   Genes: Shewanella_sp._S8_bc8__testmultiplegenomes.RAST.CDS.2997

bis(guanylyl molybdenum cofactor) biosynthesis
1. rxn41683_c0
   H+ + Molybdopterin + Mo-molybdopterin <=> H2O + bis(molybdenum cofactor)  (cytosol_0)
   Genes: Shewanella_sp._S8_bc8__testmultiplegenomes.RAST.CDS.892
2. rxn44539_c0, EC 2.7.7.77
   2 GTP + bis(molybdenum cofactor) <=> 2 PPi + bis(guanylyl molybdopterin) cofactor  (cytosol_0)
   Genes: Shewanella_sp._S8_bc8__testmultiplegenomes.RAST.CDS.892

L-lysine degradation VII
1. RXN-8243
   H2O2 + 2-Oxo-6-aminocaproate => H2O + CO2 + 5-Aminopentanoate  (cytosol_0)
   Genes: unknown gene

cytidylyl molybdenum cofactor biosynthesis
1. molybdenum cofactor cytidylyltransferase, EC 2.7.7.76
   CTP + Mo-molybdopterin <=> PPi + MCD  (cytosol_0)
   Genes: Shewanella_sp._S8_bc8__testmultiplegenomes.RAST.CDS.2551

prenylated FMNH2 biosynthesis
1. rxn46694_c0, EC 2.5.1.129
   FMNH2 + DMAP <=> Phosphate + 3,3,4,5-tetramethyl-7-[(2S,3S,4R)-2,3,4-trihydroxy-5-(phosphonatooxy)pentyl]-2,3-dihydro-1H,7H-naphtho[1,8-fg]pteridine-9,11(8H,10H)-dione  (cytosol_0)
   Genes: Shewanella_sp._S8_bc8__testmultiplegenomes.RAST.CDS.4502

biotin biosynthesis II
1. L-lysine:8-amino-7-oxononanoate aminotransferase, EC 2.6.1.105
   L-Lysine + 8-Amino-7-oxononanoate <=> 7-8-Diaminononanoate + Allysine  (cytosol_0)
   Genes: Shewanella_sp._S8_bc8__testmultiplegenomes.RAST.CDS.3577

thiazole biosynthesis I (facultative anaerobic bacteria)
1. rxn42709_c0, EC 4.1.99.19
   NADPH + S-Adenosyl-L-methionine + L-Tyrosine <=> NADP + L-Methionine + p-Cresol + 5'-Deoxyadenosine + Iminoglycine  (cytosol_0)
   Genes: Shewanella_sp._S8_bc8__testmultiplegenomes.RAST.CDS.2998

guanylyl molybdenum cofactor biosynthesis
1. MobA, EC 2.7.7.77
   GTP + Mo-molybdopterin <=> PPi + MGD  (cytosol_0)
   Genes: Shewanella_sp._S8_bc8__testmultiplegenomes.RAST.CDS.892

pyruvate fermentation to acetate and lactate I
1. pyruvate:NAD+ 2-oxidoreductase (CoA-acetylating), EC 1.2.1.-, 1.2.1.M10, 1.2.4.1
   NAD + CoA + Pyruvate => NADH + CO2 + Acetyl-CoA  (cytosol_0)
   Genes: Shewanella_sp._S8_bc8__testmultiplegenomes.RAST.CDS.1379 or Shewanella_sp._S8_bc8__testmultiplegenomes.RAST.CDS.1377 or Shewanella_sp._S8_bc8__testmultiplegenomes.RAST.CDS.1379 or Shewanella_sp._S8_bc8__testmultiplegenomes.RAST.CDS.1378

bis(tungstenpterin) cofactor biosynthesis
1. tungstate transport via ABC system (periplasm), EC 7.3.2.g
   H2O [cytosol_0] + ATP [cytosol_0] + tungstate [extracellular_0] => ADP [cytosol_0] + Phosphate [cytosol_0] + H+ [cytosol_0] + tungstate [cytosol_0]
   Genes: Shewanella_sp._S8_bc8__testmultiplegenomes.RAST.CDS.893 or Shewanella_sp._S8_bc8__testmultiplegenomes.RAST.CDS.894 or Shewanella_sp._S8_bc8__testmultiplegenomes.RAST.CDS.895

arsenic detoxification (yeast)
1. arsenite:proton antiport
   H+ [extracellular_0] + Arsenite [cytosol_0] <=> H+ [cytosol_0] + Arsenite [extracellular_0]
   Genes: Shewanella_sp._S8_bc8__testmultiplegenomes.RAST.CDS.1212

methylerythritol phosphate pathway I
1. rxn43581_c0, EC 1.17.7.3
   H2O + 1-Hydroxy-2-methyl-2-butenyl 4-diphosphate + Oxidized-flavodoxins <=> 2 H+ + 2-C-methyl-D-erythritol2-4-cyclodiphosphate + Reduced-flavodoxins  (cytosol_0)
   Genes: Shewanella_sp._S8_bc8__testmultiplegenomes.RAST.CDS.2298

lipoate biosynthesis and incorporation III (Bacillus)
1. octanoyl:GcvH transferase, EC 2.3.1.181
   Octanoyl-ACP + Gcv-H <=> H+ + ACP + N(6)-octanoyl-L-lysine residue  (cytosol_0)
   Genes: Shewanella_sp._S8_bc8__testmultiplegenomes.RAST.CDS.1971

pyoverdine I biosynthesis
1. rxn42682_c0, EC 1.14.13.195
   NADPH + O2 + Ornithine <=> H2O + NADP + (2S)-2-azaniumyl-5-(hydroxyamino)pentanoate  (cytosol_0)
   Genes: Shewanella_sp._S8_bc8__testmultiplegenomes.RAST.CDS.2570

glycogen degradation I
1. maltodextrin phosphorylase, EC 2.4.1.1
   Phosphate + Maltotetraose => Glucose-1-phosphate + Amylotriose  (cytosol_0)
   Genes: Shewanella_sp._S8_bc8__testmultiplegenomes.RAST.CDS.4008

iron reduction and absorption
1. Fe2 plus NAD plus oxidoreductase, EC 1.16.1.7
   NAD + 2 Fe2+ + H+ => 2 fe3 + NADH  (cytosol_0)
   Genes: unknown gene